A KEGG organism pathway
Organism: Tropheryma whipplei TW08/27 (Prokaryotes > Bacteria > Actinomycetota > Tropheryma)
The steps and any description are KEGG's general ones. This genome's genes are matched to them by orthology.

[Reactions]
- Selenohomocysteine => L-Selenomethionine. Selenohomocysteine + 5-Methyltetrahydropteroyltri-L-glutamate <=> L-Selenomethionine + Tetrahydropteroyltri-L-glutamate (R09365, EC 2.1.1.14). Catalysed by 5-methyltetrahydropteroyltriglutamate--homocysteine methyltransferase: metT (TW610).
- L-Selenomethionine => Selenomethionyl-tRNA(Met). ATP + L-Selenomethionine + tRNA(Met) <=> AMP + Diphosphate + Selenomethionyl-tRNA(Met) (R04773, EC 6.1.1.10). Catalysed by methionyl-tRNA synthetase: metG (TW775).

This pathway is Selenocompound metabolism - Tropheryma whipplei TW08/27.
KEGG pathway tws00450
Class: Metabolism > Metabolism of other amino acids
